AGORA2 Escherichia coli B str REL606: Squalene and cholesterol synthesis
Organism: Escherichia coli B str REL606
4 reactions and 6 genes.

reaction | equation | compartment | EC | gene rule | PMID
Diphosphomevalonate Decarboxylase, Cytosol | (R)-5-Diphosphomevalonate + ATP => ADP + CO2 + Isopentenyl diphosphate + phosphate | cytosol | - | WP_000137657.1 | -
Isopentenyl-Diphosphate D-Isomerase | Isopentenyl diphosphate <=> Dimethylallyl diphosphate | cytosol | 5.3.3.2 | ECB_RS14395 or WP_001192790.1 | -
(2E,6E)-farnesyl-diphosphate diphosphate-lyase(alpha-farnesene-forming) | Farnesyl diphosphate <=> alpha-Farnesene + Diphosphate | cytosol | - | WP_001297933.1 or ECB_RS11860 | -
Mevalonate Kinase (ATP) Cytosol | ATP + (R)-mevalonate => (R)-5-phosphonatomevalonate(3-) + ADP + H+ | cytosol | - | WP_001219309.1 | -